A KEGG organism pathway
Organism: Klebsiella pneumoniae subsp. pneumoniae MGH 78578 (serotype K52) (Prokaryotes > Bacteria > Enterobacteria > Klebsiella)
The steps and any description are KEGG's general ones. This genome's genes are matched to them by orthology.

## Genes
* ppiA (KPN_03749): peptidyl-prolyl cis-trans isomerase A (rotamase A) [K03767; EC 5.2.1.8]

This pathway is Viral life cycle - HIV-1 - Klebsiella pneumoniae subsp. pneumoniae MGH 78578 (serotype K52).
KEGG pathway kpn03250
Class: Genetic Information Processing > Information processing in viruses
